Glycerophospholipid metabolism - Francisella tularensis subsp. holarctica OSU18
KEGG pathway fth00564
Organism: Francisella tularensis subsp. holarctica OSU18 (Prokaryotes > Bacteria > other Gammaproteobacteria > Francisella)
Genes are placed on KEGG's reference pathway by orthology. The organism may not use every step.
Class: Metabolism > Lipid metabolism

[Phosphatidylethanolamine (PE) biosynthesis, PA => PS => PE (module M00093, complete in this genome)]
1) Phosphatidate => CDP-diacylglycerol. CTP + Phosphatidate <=> Diphosphate + CDP-diacylglycerol (R01799, EC 2.7.7.41). Catalysed by phosphatidate cytidylyltransferase: FTH_0224.
2) CDP-diacylglycerol => Phosphatidylserine. CDP-diacylglycerol + L-Serine <=> CMP + Phosphatidylserine (R01800, EC 2.7.8.8). Catalysed by CDP-diacylglycerol---serine O-phosphatidyltransferase: FTH_0327.
3) Phosphatidylserine => Phosphatidylethanolamine. Phosphatidylserine <=> Phosphatidylethanolamine + CO2 (R02055, EC 4.1.1.65). Catalysed by phosphatidylserine decarboxylase: psd (FTH_0447).

[Further reactions]
Phosphatidate => 1,2-Diacyl-sn-glycerol. Phosphatidate + H2O <=> 1,2-Diacyl-sn-glycerol + Orthophosphate (R02239, EC 3.1.3.4). Catalysed by phospholipid phosphatase: FTH_1667.
sn-Glycero-3-phosphocholine => sn-Glycerol 3-phosphate + Choline. sn-Glycero-3-phosphocholine + H2O <=> Choline + sn-Glycerol 3-phosphate (R01030, EC 3.1.4.46). Catalysed by glycerophosphoryl diester phosphodiesterase: glpQ (FTH_0819), ugpQ (FTH_1463).
sn-Glycerol 3-phosphate <=> Glycerone phosphate. sn-Glycerol 3-phosphate + NAD+ <=> Glycerone phosphate + NADH + H+ (R00842, EC 1.1.1.94). Catalysed by glycerol-3-phosphate dehydrogenase (NAD(P)+): gpsA (FTH_0365).
1-Acyl-sn-glycerol 3-phosphate => Phosphatidate. Phosphatidate + CoA <=> 1-Acyl-sn-glycerol 3-phosphate + Acyl-CoA (R02241, EC 2.3.1.51). Catalysed by 1-acyl-sn-glycerol-3-phosphate acyltransferase: FTH_0083, FTH_0082.
sn-Glycerol 3-phosphate <=> Glycerone phosphate. sn-Glycerol 3-phosphate + NADP+ <=> Glycerone phosphate + NADPH + H+ (R00844, EC 1.1.1.94). Catalysed by glycerol-3-phosphate dehydrogenase (NAD(P)+): gpsA.
sn-Glycerol 3-phosphate <=> Glycerone phosphate. sn-Glycerol 3-phosphate + FAD <=> Glycerone phosphate + FADH2 (R00848, EC 1.1.5.3). Catalysed by glycerol-3-phosphate dehydrogenase: glpA (FTH_1696).
sn-Glycerol 3-phosphate => 1-Acyl-sn-glycerol 3-phosphate. Acyl phosphate + sn-Glycerol 3-phosphate <=> 1-Acyl-sn-glycerol 3-phosphate + Orthophosphate (R12241, EC 2.3.1.275). Catalysed by acyl phosphate:glycerol-3-phosphate acyltransferase: FTH_0828.
sn-Glycero-3-phosphoethanolamine => Ethanolamine + sn-Glycerol 3-phosphate. sn-Glycero-3-phosphoethanolamine + H2O <=> Ethanolamine + sn-Glycerol 3-phosphate (R01470, EC 3.1.4.46). Catalysed by glycerophosphoryl diester phosphodiesterase: glpQ, ugpQ.
CDP-diacylglycerol => Phosphatidylglycerophosphate. CDP-diacylglycerol + sn-Glycerol 3-phosphate <=> CMP + Phosphatidylglycerophosphate (R01801, EC 2.7.8.5). Catalysed by CDP-diacylglycerol---glycerol-3-phosphate 3-phosphatidyltransferase: pgsA (FTH_0226).
Phosphatidylglycerol => Cardiolipin. 2 Phosphatidylglycerol <=> Cardiolipin + Glycerol (R07390, EC 2.7.8.-). Catalysed by cardiolipin synthase A/B: FTH_1179, FTH_1180.
CDP-diacylglycerol => Phosphatidylcholine. CDP-diacylglycerol + Choline <=> CMP + Phosphatidylcholine (R05794, EC 2.7.8.24). Catalysed by phosphatidylcholine synthase: pcs (FTH_0547).

[Compounds on the reference map, across all species]
Acyl-CoA; L-Serine; Acetaldehyde; sn-Glycerol 3-phosphate; Glycerone phosphate; Choline; Phosphatidylcholine; Ethanolamine; CDP-diacylglycerol; CDP-choline; Phosphatidylglycerol; Ethanolamine phosphate; Phosphatidylethanolamine; Phosphatidate; CDP-glycerol; CDP-ethanolamine; Choline phosphate; sn-Glycerol 1-phosphate; 1,2-Diacyl-sn-glycerol; sn-Glycero-3-phosphocholine; 1-Acyl-sn-glycerol 3-phosphate; 1-Phosphatidyl-D-myo-inositol; N-Methylethanolamine phosphate; sn-Glycero-3-phosphoethanolamine; Phosphatidyl-N-methylethanolamine; Acetylcholine; Phosphatidylserine; Acylglycerone phosphate; 1-Acylglycerophosphoinositol; L-Serine-phosphoethanolamine; Phosphatidylglycerophosphate; 2-Acyl-sn-glycerol 3-phosphate; 1-Acyl-sn-glycero-3-phosphocholine; 2-Acyl-sn-glycero-3-phosphocholine; Phosphatidyl-N-dimethylethanolamine; 1-Acyl-sn-glycero-3-phosphoethanolamine; 3-(O-Geranylgeranyl)-sn-glycerol 1-phosphate; 2,3-Bis-(O-geranylgeranyl)-sn-glycerol 1-phosphate; 2-Acyl-sn-glycero-3-phosphoethanolamine; 2-Acyl-sn-glycero-3-phosphoserine; Aminoacyl-phosphatidylglycerol; Cardiolipin; Triethanolamine; Diethanolamine; Phosphodimethylethanolamine; CDP-2,3-bis-(O-geranylgeranyl)-sn-glycerol; 1-Acyl-sn-glycero-3-phosphoserine; 1-Acyl-sn-glycero-3-phosphoglycerol; Monolysocardiolipin; Diacylglycerylhomoserine; Diacylglyceryl-N,N,N-trimethylhomoserine; 2,3-Bis-(O-geranylgeranyl)-sn-glycero-1-phospho-L-serine; 2,3-Bis-(O-phytanyl)-sn-glycerol 1-phosphate; Heptaprenylglyceryl phosphate; Heptaprenylglycerol; Diacetylheptaprenylglycerol

[Modules complete in this genome]
Phosphatidylethanolamine (PE) biosynthesis, PA => PS => PE (M00093)

[Related pathways]
Glycolysis / Gluconeogenesis; Glycine, serine and threonine metabolism; Glycerolipid metabolism; Inositol phosphate metabolism; Pyruvate metabolism
